Exchange/demand reaction in Gordonibacter pamelaeae
Subsystem of Gordonibacter_pamelaeae_7_10_1_bT_DSM_19378 (opencobra/cobratoolbox), a genome-scale metabolic model of Gordonibacter pamelaeae. It holds 126 reactions and 103 genes.

reaction | equation | compartment | EC | gene rule | PMID
Demand for ATP, Cytosolic | ATP + H2O => ADP + H+ + phosphate | cytosol | - | - | -
exchange reaction for Pyridoxamine | Pyridoxamine <=> | extracellular space | - | 657308.3.peg.771 | -
exchange reaction for Pyridoxal | Pyridoxal <=> | extracellular space | - | 657308.3.peg.771 | -
exchange reaction for Pyridoxine | Pyridoxine <=> | extracellular space | - | 657308.3.peg.771 | -
DNA replication | => DNA replication | cytosol | - | 657308.3.peg.1050 and 657308.3.peg.1423 and 657308.3.peg.1443 and 657308.3.peg.175 and 657308.3.peg.1752 and 657308.3.peg.1753 and 657308.3.peg.176 and 657308.3.peg.1880 and 657308.3.peg.1979 and 657308.3.peg.2367 and 657308.3.peg.2536 and 657308.3.peg.2579 and 657308.3.peg.2684 and 657308.3.peg.2920 and 657308.3.peg.830 and 657308.3.peg.846 and 657308.3.peg.847 and 657308.3.peg.850 and 657308.3.peg.852 and 657308.3.peg.92 | -
Protein biosynthesis | => Protein biosynthesis | cytosol | - | (657308.3.peg.1103 and 657308.3.peg.1182 and 657308.3.peg.1183 and 657308.3.peg.1184 and 657308.3.peg.1185 and 657308.3.peg.1187 and 657308.3.peg.1286 and 657308.3.peg.134 and 657308.3.peg.1474 and 657308.3.peg.1478 and 657308.3.peg.149 and 657308.3.peg.150 and 657308.3.peg.151 and 657308.3.peg.159 and 657308.3.peg.1662 and 657308.3.peg.1667 and 657308.3.peg.1706 and 657308.3.peg.1707 and 657308.3.peg.1708 and 657308.3.peg.1709 and 657308.3.peg.1710 and 657308.3.peg.1711 and 657308.3.peg.1712 and 657308.3.peg.1713 and 657308.3.peg.1714 and 657308.3.peg.1716 and 657308.3.peg.1717 and 657308.3.peg.1718 and 657308.3.peg.1719 and 657308.3.peg.1720 and 657308.3.peg.1721 and 657308.3.peg.1723 and 657308.3.peg.1724 and 657308.3.peg.179 and 657308.3.peg.1874 and 657308.3.peg.1922 and 657308.3.peg.198 and 657308.3.peg.2038 and 657308.3.peg.2039 and 657308.3.peg.221 and 657308.3.peg.2381 and 657308.3.peg.2382 and 657308.3.peg.2471 and 657308.3.peg.2472 and 657308.3.peg.2484 and 657308.3.peg.2543 and 657308.3.peg.2610 and 657308.3.peg.2630 and 657308.3.peg.2647 and 657308.3.peg.2648 and 657308.3.peg.2649 and 657308.3.peg.2778 and 657308.3.peg.281 and 657308.3.peg.2829 and 657308.3.peg.2830 and 657308.3.peg.2832 and 657308.3.peg.2833 and 657308.3.peg.2834 and 657308.3.peg.2835 and 657308.3.peg.3007 and 657308.3.peg.3031 and 657308.3.peg.33 and 657308.3.peg.346 and 657308.3.peg.411 and 657308.3.peg.451 and 657308.3.peg.581 and 657308.3.peg.614 and 657308.3.peg.637 and 657308.3.peg.674 and 657308.3.peg.675 and 657308.3.peg.767 and 657308.3.peg.828 and 657308.3.peg.829 and 657308.3.peg.832 and 657308.3.peg.854) or (657308.3.peg.1103 and 657308.3.peg.1182 and 657308.3.peg.1183 and 657308.3.peg.1184 and 657308.3.peg.1185 and 657308.3.peg.1187 and 657308.3.peg.1286 and 657308.3.peg.134 and 657308.3.peg.1478 and 657308.3.peg.149 and 657308.3.peg.151 and 657308.3.peg.159 and 657308.3.peg.1662 and 657308.3.peg.1667 and 657308.3.peg.1706 and 657308.3.peg.1707 and 657308.3.peg.1708 and 657308.3.peg.1709 and 657308.3.peg.1710 and 657308.3.peg.1711 and 657308.3.peg.1712 and 657308.3.peg.1713 and 657308.3.peg.1714 and 657308.3.peg.1716 and 657308.3.peg.1717 and 657308.3.peg.1718 and 657308.3.peg.1719 and 657308.3.peg.1720 and 657308.3.peg.1721 and 657308.3.peg.1723 and 657308.3.peg.1724 and 657308.3.peg.179 and 657308.3.peg.1874 and 657308.3.peg.1922 and 657308.3.peg.198 and 657308.3.peg.2038 and 657308.3.peg.2039 and 657308.3.peg.221 and 657308.3.peg.2381 and 657308.3.peg.2382 and 657308.3.peg.2471 and 657308.3.peg.2472 and 657308.3.peg.2484 and 657308.3.peg.2543 and 657308.3.peg.2610 and 657308.3.peg.2630 and 657308.3.peg.2647 and 657308.3.peg.2649 and 657308.3.peg.2778 and 657308.3.peg.281 and 657308.3.peg.2829 and 657308.3.peg.2830 and 657308.3.peg.2832 and 657308.3.peg.2833 and 657308.3.peg.2834 and 657308.3.peg.2835 and 657308.3.peg.3007 and 657308.3.peg.3031 and 657308.3.peg.33 and 657308.3.peg.346 and 657308.3.peg.411 and 657308.3.peg.581 and 657308.3.peg.614 and 657308.3.peg.637 and 657308.3.peg.674 and 657308.3.peg.675 and 657308.3.peg.767 and 657308.3.peg.828 and 657308.3.peg.829 and 657308.3.peg.832 and 657308.3.peg.854) or (657308.3.peg.1103 and 657308.3.peg.1182 and 657308.3.peg.1183 and 657308.3.peg.1184 and 657308.3.peg.1185 and 657308.3.peg.1187 and 657308.3.peg.1286 and 657308.3.peg.134 and 657308.3.peg.149 and 657308.3.peg.151 and 657308.3.peg.159 and 657308.3.peg.1662 and 657308.3.peg.1667 and 657308.3.peg.1706 and 657308.3.peg.1707 and 657308.3.peg.1708 and 657308.3.peg.1709 and 657308.3.peg.1710 and 657308.3.peg.1711 and 657308.3.peg.1712 and 657308.3.peg.1713 and 657308.3.peg.1714 and 657308.3.peg.1716 and 657308.3.peg.1717 and 657308.3.peg.1718 and 657308.3.peg.1719 and 657308.3.peg.1720 and 657308.3.peg.1721 and 657308.3.peg.1723 and 657308.3.peg.1724 and 657308.3.peg.179 and 657308.3.peg.1874 and 657308.3.peg.1922 and 657308.3.peg.198 and 657308.3.peg.2038 and 657308.3.peg.2039 and 657308.3.peg.221 and 657308.3.peg.2381 and 657308.3.peg.2382 and 657308.3.peg.2471 and 657308.3.peg.2472 and 657308.3.peg.2484 and 657308.3.peg.2543 and 657308.3.peg.2610 and 657308.3.peg.2630 and 657308.3.peg.2647 and 657308.3.peg.2648 and 657308.3.peg.2649 and 657308.3.peg.2778 and 657308.3.peg.281 and 657308.3.peg.2829 and 657308.3.peg.2830 and 657308.3.peg.2832 and 657308.3.peg.2833 and 657308.3.peg.2834 and 657308.3.peg.2835 and 657308.3.peg.3007 and 657308.3.peg.3031 and 657308.3.peg.33 and 657308.3.peg.346 and 657308.3.peg.411 and 657308.3.peg.581 and 657308.3.peg.614 and 657308.3.peg.637 and 657308.3.peg.674 and 657308.3.peg.675 and 657308.3.peg.767 and 657308.3.peg.828 and 657308.3.peg.829 and 657308.3.peg.832 and 657308.3.peg.854) | -
RNA transcription | => RNA transcription | cytosol | - | 657308.3.peg.1186 and 657308.3.peg.1347 and 657308.3.peg.1389 and 657308.3.peg.1390 and 657308.3.peg.177 and 657308.3.peg.1887 and 657308.3.peg.326 | -
Boundary reactions, extracellular space, both ways: 3-Dehydrochenodeoxycholate; 3-Dehydrocholate; chenodeoxycholate; L-cysteate(1-); acetate; acetaldehyde; N-acetylneuraminate; Adenosylcobalamin; L-alanine; L-alanyl-L-aspartate; L-alanyl-L-glutamine; L-alanyl-L-glutamate; L-alanylglycine; L-alanyl-L-histidine; L-alanyl-L-leucine; L-alanyl-L-threonine; L-arabinose; L-argininium(1+); L-asparagine; arsenite; arsenate; L-aspartate(1-); butanesulfonate; calcium(2+); Cob(I)alamin; Cob(II)alamin; Cadmium; L-cysteinylglycine; Methanethiol; Choline; Cholate; Choline sulfate; Chloride; carbon dioxide; Co2+; L-Carnitine; Cu2+; L-cysteine; Dimethyl sulfide; Dimethyl sulfoxide; ethanesulfonate; ethanol; Fe2+; Fe3+; Formate; D-glucose; L-glutamine; L-glutamate(1-); Glycine; Glycyl-L-asparagine; Glycyl-L-aspartate; Glycerol 3-phosphate; Gly-Cys; Glycyl-L-glutamine; Glycyl-L-glutamate; Glycylleucine; Glycyl-L-methionine; Glycylphenylalanine; Glycylproline; Glycyl-L-tyrosine; proton; Hydrogen; Water; Hydrogen sulfide; hexanesulfonate; Hg2+; L-histidine; Hypoxanthine; Isochenodeoxycholate; L-isoleucine; Isethionic acid; Isocholate; potassium; (S)-lactate; L-leucine; L-lysinium(1+); Maltose; L-methionine; L-methionyl-L-alanine; magnesium; Mn2+; 3-(n-Morpholino)Propanesulfonic Acid; methanesulfonate; Sodium; Nicotinate; Ammonium; NMN; Nitrite; Nitrate; O2; Ornithine; Lead; L-phenylalanine; keto-phenylpyruvate; hydrogenphosphate; (R)-Pantothenate; Diphosphate; L-proline; pyruvate; Riboflavin; Sulfite; sulfate; Succinate; sulfoacetate; Taurine; Tetrathionate; L-threonine; trimethylamine; Trimethylamine N-oxide; L-tryptophan; thiosulfate(2-); L-tyrosine; uracil; Urea; L-valine; xanthosine; Zinc.
Boundary reactions, cytosol, both ways: Produced biomass; 5,6-Dimethylbenzimidazole.